KBase model GCF_001431725.1: Reactions with no subsystem (part 2 of 2)
Organism: Halomonas huangheensis
204 reactions and 228 genes.

101. 15-methyl-trans-hexa-dec-2-enoyl-ACP:NAD+ oxidoreductase (A-specific) (rxn05444_c0), EC 1.3.1.0
   NADH + H+ + 15-methyl-trans-hexa-dec-2-enoyl-ACP → NAD + 15-methyl-hexa-decanoyl-ACP  (cytosol)

102. 4-methyl-3-oxo-pentanoyl-ACP:NADP+ oxidoreductase (rxn05410_c0), EC 1.1.1.0
   NADPH + H+ + 4-methyl-3-oxo-pentanoyl-ACP ⇌ NADP + 4-methyl-3-hydroxy-pentanoyl-ACP  (cytosol)
   Genes: AR456_RS01835 and AR456_RS10130 and AR456_RS13120 and AR456_RS11545 and AR456_RS02180 and AR456_RS16930 and AR456_RS00390 and AR456_RS00360 and AR456_RS06455 and AR456_RS00725 and AR456_RS07660 and AR456_RS01985 and AR456_RS10125

103. 4-methyl-3-oxo-hexanoyl-ACP:NADP+ oxidoreductase (rxn05360_c0), EC 1.1.1.0
   NADPH + H+ + 4-methyl-3-oxo-hexanoyl-ACP ⇌ NADP + 4-methyl-3-hydroxy-hexanoyl-ACP  (cytosol)
   Genes: AR456_RS01835 and AR456_RS10130 and AR456_RS13120 and AR456_RS11545 and AR456_RS02180 and AR456_RS16930 and AR456_RS00390 and AR456_RS10125 and AR456_RS06455 and AR456_RS00360 and AR456_RS00725 and AR456_RS01985 and AR456_RS07660

104. 4-methyl-3-hydroxy-hexanoyl-ACP hydro-lyase (rxn05361_c0), EC 4.2.1.0
   4-methyl-3-hydroxy-hexanoyl-ACP → H2O + 4-methyl-trans-hex-2-enoyl-ACP  (cytosol)

105. 4-methyl-trans-hex-2-enoyl-ACP:NAD+ oxidoreductase (A-specific) (rxn05433_c0), EC 1.3.1.0
   NADH + H+ + 4-methyl-trans-hex-2-enoyl-ACP → NAD + 4-methyl-hexanoyl-ACP  (cytosol)

106. 4-methyl-hexanoyl-ACP:malonyl-[acyl-carrier-protein] C-acyltransferase (decarboxylating) (rxn05363_c0), EC 2.3.1.0
   Malonyl-acyl-carrierprotein- + 4-methyl-hexanoyl-ACP → CO2 + ACP + 6-methyl-3-oxo-octanoyl-ACP  (cytosol)
   Genes: AR456_RS07670 and AR456_RS09985 and AR456_RS07155 and AR456_RS17865 and AR456_RS12635

107. 6-methyl-3-oxo-octanoyl-ACP:NADP+ oxidoreductase (rxn05364_c0), EC 1.1.1.0
   NADPH + H+ + 6-methyl-3-oxo-octanoyl-ACP ⇌ NADP + 6-methyl-3-hydroxy-octanoyl-ACP  (cytosol)
   Genes: AR456_RS01835 and AR456_RS10130 and AR456_RS13120 and AR456_RS11545 and AR456_RS02180 and AR456_RS16930 and AR456_RS00390 and AR456_RS00360 and AR456_RS06455 and AR456_RS10125 and AR456_RS00725 and AR456_RS01985 and AR456_RS07660

108. 6-methyl-3-hydroxy-octanoyl-ACP hydro-lyase (rxn05365_c0), EC 4.2.1.0
   6-methyl-3-hydroxy-octanoyl-ACP → H2O + 6-methyl-trans-oct-2-enoyl-ACP  (cytosol)

109. 6-methyl-trans-oct-2-enoyl-ACP:NAD+ oxidoreductase (A-specific) (rxn05434_c0), EC 1.3.1.0
   NADH + H+ + 6-methyl-trans-oct-2-enoyl-ACP → NAD + 6-methyl-octanoyl-ACP  (cytosol)

110. 6-methyl-octanoyl-ACP:malonyl-[acyl-carrier-protein] C-acyltransferase (decarboxylating) (rxn05367_c0), EC 2.3.1.0
   Malonyl-acyl-carrierprotein- + 6-methyl-octanoyl-ACP → CO2 + ACP + 8-methyl-3-oxo-decanoyl-ACP  (cytosol)
   Genes: AR456_RS07670 and AR456_RS09985 and AR456_RS07155 and AR456_RS17865 and AR456_RS12635

111. 8-methyl-3-oxo-decanoyl-ACP:NADP+ oxidoreductase (rxn05368_c0), EC 1.1.1.0
   NADPH + H+ + 8-methyl-3-oxo-decanoyl-ACP ⇌ NADP + 8-methyl-3-hydroxy-decanoyl-ACP  (cytosol)
   Genes: AR456_RS01835 and AR456_RS10130 and AR456_RS13120 and AR456_RS11545 and AR456_RS02180 and AR456_RS16930 and AR456_RS00390 and AR456_RS00360 and AR456_RS06455 and AR456_RS10125 and AR456_RS00725 and AR456_RS01985 and AR456_RS07660

112. 8-methyl-3-hydroxy-decanoyl-ACP hydro-lyase (rxn05369_c0), EC 4.2.1.0
   8-methyl-3-hydroxy-decanoyl-ACP → H2O + 8-methyl-trans-dec-2-enoyl-ACP  (cytosol)

113. 8-methyl-trans-dec-2-enoyl-ACP:NAD+ oxidoreductase (A-specific) (rxn05435_c0), EC 1.3.1.0
   NADH + H+ + 8-methyl-trans-dec-2-enoyl-ACP → NAD + 8-methyl-decanoyl-ACP  (cytosol)

114. 8-methyl-decanoyl-ACP:malonyl-[acyl-carrier-protein] C-acyltransferase (decarboxylating) (rxn05371_c0), EC 2.3.1.0
   Malonyl-acyl-carrierprotein- + 8-methyl-decanoyl-ACP → CO2 + ACP + 10-methyl-3-oxo-dodecanoyl-ACP  (cytosol)
   Genes: AR456_RS07670 and AR456_RS09985 and AR456_RS07155 and AR456_RS17865 and AR456_RS12635

115. 10-methyl-3-oxo-dodecanoyl-ACP:NADP+ oxidoreductase (rxn05372_c0), EC 1.1.1.0
   NADPH + H+ + 10-methyl-3-oxo-dodecanoyl-ACP ⇌ NADP + 10-methyl-3-hydroxy-dodecanoyl-ACP  (cytosol)
   Genes: AR456_RS01835 and AR456_RS10130 and AR456_RS13120 and AR456_RS11545 and AR456_RS02180 and AR456_RS16930 and AR456_RS00390 and AR456_RS00360 and AR456_RS06455 and AR456_RS00725 and AR456_RS07660 and AR456_RS01985 and AR456_RS10125

116. 10-methyl-3-hydroxy-dodecanoyl-ACP hydro-lyase (rxn05373_c0), EC 4.2.1.0
   10-methyl-3-hydroxy-dodecanoyl-ACP → H2O + 10-methyl-trans-dodec-2-enoyl-ACP  (cytosol)

117. 10-methyl-trans-dodec-2-enoyl-ACP:NAD+ oxidoreductase (A-specific) (rxn05436_c0), EC 1.3.1.0
   NADH + H+ + 10-methyl-trans-dodec-2-enoyl-ACP → NAD + 10-methyl-dodecanoyl-ACP  (cytosol)

118. 10-methyl-dodecanoyl-ACP:malonyl-[acyl-carrier-protein] C-acyltransferase (decarboxylating) (rxn05375_c0), EC 2.3.1.0
   Malonyl-acyl-carrierprotein- + 10-methyl-dodecanoyl-ACP → CO2 + ACP + 12-methyl-3-oxo-tetra-decanoyl-ACP  (cytosol)
   Genes: AR456_RS07670 and AR456_RS09985 and AR456_RS07155 and AR456_RS17865 and AR456_RS12635

119. 12-methyl-3-oxo-tetra-decanoyl-ACP:NADP+ oxidoreductase (rxn05376_c0), EC 1.1.1.0
   NADPH + H+ + 12-methyl-3-oxo-tetra-decanoyl-ACP ⇌ NADP + 12-methyl-3-hydroxy-tetra-decanoyl-ACP  (cytosol)
   Genes: AR456_RS01835 and AR456_RS10130 and AR456_RS13120 and AR456_RS11545 and AR456_RS02180 and AR456_RS16930 and AR456_RS00390 and AR456_RS10125 and AR456_RS06455 and AR456_RS00360 and AR456_RS00725 and AR456_RS01985 and AR456_RS07660

120. 12-methyl-3-hydroxy-tetra-decanoyl-ACP hydro-lyase (rxn05377_c0), EC 4.2.1.0
   12-methyl-3-hydroxy-tetra-decanoyl-ACP → H2O + 12-methyl-trans-tetra-dec-2-enoyl-ACP  (cytosol)

121. 12-methyl-trans-tetra-dec-2-enoyl-ACP:NAD+ oxidoreductase (A-specific) (rxn05437_c0), EC 1.3.1.0
   NADH + H+ + 12-methyl-trans-tetra-dec-2-enoyl-ACP → NAD + 12-methyl-tetra-decanoyl-ACP  (cytosol)

122. 12-methyl-tetra-decanoyl-ACP:malonyl-[acyl-carrier-protein] C-acyltransferase (decarboxylating) (rxn05379_c0), EC 2.3.1.0
   Malonyl-acyl-carrierprotein- + 12-methyl-tetra-decanoyl-ACP → CO2 + ACP + 14-methyl-3-oxo-hexa-decanoyl-ACP  (cytosol)
   Genes: AR456_RS07670 and AR456_RS09985 and AR456_RS07155 and AR456_RS17865 and AR456_RS12635

123. 14-methyl-3-oxo-hexa-decanoyl-ACP:NADP+ oxidoreductase (rxn05380_c0), EC 1.1.1.0
   NADPH + H+ + 14-methyl-3-oxo-hexa-decanoyl-ACP ⇌ NADP + 14-methyl-3-hydroxy-hexa-decanoyl-ACP  (cytosol)
   Genes: AR456_RS01835 and AR456_RS10130 and AR456_RS13120 and AR456_RS11545 and AR456_RS02180 and AR456_RS16930 and AR456_RS00390 and AR456_RS10125 and AR456_RS06455 and AR456_RS00360 and AR456_RS00725 and AR456_RS01985 and AR456_RS07660

124. 14-methyl-3-hydroxy-hexa-decanoyl-ACP hydro-lyase (rxn05381_c0), EC 4.2.1.0
   14-methyl-3-hydroxy-hexa-decanoyl-ACP → H2O + 14-methyl-trans-hexa-dec-2-enoyl-ACP  (cytosol)

125. 14-methyl-trans-hexa-dec-2-enoyl-ACP:NAD+ oxidoreductase (A-specific) (rxn05438_c0), EC 1.3.1.0
   NADH + H+ + 14-methyl-trans-hexa-dec-2-enoyl-ACP → NAD + 14-methyl-hexa-decanoyl-ACP  (cytosol)

126. citrate hydroxymutase (rxn00973_c0), EC 4.2.1.3
   Citrate ⇌ Isocitrate  (cytosol)
   Genes: AR456_RS06520 and AR456_RS11035 and AR456_RS02705
   KEGG R01324

127. (S,S)-Butane-2,3-diol:NAD+ oxidoreductase (rxn02632_c0)
   NAD + (S,S)-2,3-Butanediol ⇌ NADH + H+ + (S)-Acetoin  (cytosol)
   Genes: AR456_RS12460

128. DNA replication (rxn13783_c0)
   → DNA replication  (cytosol)
   Genes: AR456_RS05110 and AR456_RS08570 and AR456_RS00010 and AR456_RS05105 and AR456_RS11760 and AR456_RS03110 and AR456_RS03655 and AR456_RS11220 and AR456_RS02855 and AR456_RS01435 and AR456_RS07690 and AR456_RS15595 and AR456_RS20520 and AR456_RS03345 and AR456_RS01850 and AR456_RS07090 and AR456_RS03355 and AR456_RS08190 and AR456_RS00005 and AR456_RS00020

129. aminopeptidase (rxn12637_c0), EC 3.4.13.18
   H2O + gly-asp-L ⇌ Glycine + L-Aspartate  (cytosol)
   Genes: (AR456_RS02775 and AR456_RS13840) or AR456_RS16540 or AR456_RS14255 or AR456_RS17950

130. Gly-Phe aminopeptidase (rxn12846_c0), EC 3.4.11.2
   H2O + Gly-Phe ⇌ Glycine + L-Phenylalanine  (cytosol)
   Genes: (AR456_RS02775 and AR456_RS13840) or AR456_RS16540 or AR456_RS14255 or AR456_RS17950

131. aminopeptidase (rxn12641_c0), EC 3.4.13.18
   H2O + L-alanylglycine ⇌ Glycine + L-Alanine  (cytosol)
   Genes: (AR456_RS02775 and AR456_RS13840) or AR456_RS16540 or AR456_RS14255 or AR456_RS17950

132. Gly-Try aminopeptidase (rxn12847_c0), EC 3.4.11.2
   H2O + Gly-Tyr ⇌ Glycine + L-Tyrosine  (cytosol)
   Genes: (AR456_RS02775 and AR456_RS13840) or AR456_RS16540 or AR456_RS14255 or AR456_RS17950

133. aminopeptidase (rxn12646_c0), EC 3.4.13.18
   H2O + Gly-Gln ⇌ Glycine + L-Glutamine  (cytosol)
   Genes: (AR456_RS02775 and AR456_RS13840) or AR456_RS16540 or AR456_RS14255 or AR456_RS17950

134. Gly-Cys aminopeptidase (rxn12844_c0), EC 3.4.11.2
   H2O + Gly-Cys ⇌ Glycine + L-Cysteine  (cytosol)
   Genes: (AR456_RS02775 and AR456_RS13840) or AR456_RS16540 or AR456_RS14255 or AR456_RS17950

135. methionyl aminopeptidase (rxn12634_c0)
   H2O + gly-glu-L ⇌ L-Glutamate + Glycine  (cytosol)
   Genes: (AR456_RS02775 and AR456_RS13840) or AR456_RS16540 or AR456_RS14255 or AR456_RS17950

136. 10-Formyltetrahydrofolate:L-glutamate ligase (ADP-forming) (rxn01210_c0), EC 6.3.2.12, 6.3.2.17
   ATP + L-Glutamate + 10-Formyltetrahydrofolate → ADP + Phosphate + H+ + 10-Formyl-THF-L-glutamate  (cytosol)
   Genes: AR456_RS08255
   KEGG R01654

137. methionyl aminopeptidase (rxn12640_c0)
   H2O + ala-L-glu-L ⇌ L-Glutamate + L-Alanine  (cytosol)
   Genes: (AR456_RS02775 and AR456_RS13840) or AR456_RS16540 or AR456_RS14255 or AR456_RS17950

138. 4-Hydroxy-L-glutamate:2-oxoglutarate aminotransferase (rxn02339_c0), EC 2.6.1.23
   2-Oxoglutarate + 4-Hydroxy-L-glutamate ⇌ L-Glutamate + 4-Hydroxy-2-oxoglutarate  (cytosol)
   Genes: AR456_RS16520 and AR456_RS00400 and AR456_RS08340 and AR456_RS01825 and AR456_RS09240 and AR456_RS06125 and AR456_RS10060 and AR456_RS08075 and AR456_RS13560 and AR456_RS16750 and AR456_RS19205 and AR456_RS15090
   KEGG R03266

139. gamma-glutamyltranspeptidase family protein (rxn02792_c0), EC 2.3.2.2
   L-Glutamate + H+ + L-3-Cyanoalanine → H2O + CO2 + gamma-Glutamyl-3-aminopropiononitrile  (cytosol)
   Genes: AR456_RS06640 and AR456_RS11060

140. methionyl aminopeptidase (rxn12644_c0)
   H2O + ala-L-Thr-L ⇌ L-Alanine + L-Threonine  (cytosol)
   Genes: (AR456_RS02775 and AR456_RS13840) or AR456_RS16540 or AR456_RS14255 or AR456_RS17950

141. aminopeptidase (rxn12639_c0), EC 3.4.13.18
   H2O + Ala-Gln ⇌ L-Alanine + L-Glutamine  (cytosol)
   Genes: (AR456_RS02775 and AR456_RS13840) or AR456_RS16540 or AR456_RS14255 or AR456_RS17950

142. aminopeptidase (rxn12633_c0), EC 3.4.13.18
   H2O + ala-L-asp-L ⇌ L-Alanine + L-Aspartate  (cytosol)
   Genes: (AR456_RS02775 and AR456_RS13840) or AR456_RS16540 or AR456_RS14255 or AR456_RS17950

143. aminopeptidase (rxn12642_c0), EC 3.4.13.18
   H2O + Ala-His ⇌ L-Alanine + L-Histidine  (cytosol)
   Genes: (AR456_RS02775 and AR456_RS13840) or AR456_RS16540 or AR456_RS14255 or AR456_RS17950

144. methionyl aminopeptidase (rxn12636_c0)
   H2O + H+ + met-L-ala-L ⇌ L-Alanine + L-Methionine  (cytosol)
   Genes: (AR456_RS02775 and AR456_RS13840) or AR456_RS16540 or AR456_RS14255 or AR456_RS17950

145. aminopeptidase (rxn12635_c0), EC 3.4.13.18
   H2O + Gly-Met ⇌ Glycine + L-Methionine  (cytosol)
   Genes: (AR456_RS02775 and AR456_RS13840) or AR456_RS16540 or AR456_RS14255 or AR456_RS17950

146. Gly-Leu aminopeptidase (rxn12845_c0), EC 3.4.11.2
   H2O + Gly-Leu ⇌ Glycine + L-Leucine  (cytosol)
   Genes: (AR456_RS02775 and AR456_RS13840) or AR456_RS16540 or AR456_RS14255 or AR456_RS17950

147. methionyl aminopeptidase (rxn12645_c0)
   H2O + gly-asn-L ⇌ Glycine + L-Asparagine  (cytosol)
   Genes: (AR456_RS02775 and AR456_RS13840) or AR456_RS16540 or AR456_RS14255 or AR456_RS17950

148. L-phenylalanine,tetrahydrobiopterin:oxygen oxidoreductase(4-hydroxylating) (rxn04989_c0), EC 1.14.16.1
   O2 + L-Phenylalanine + Tetrahydrobiopterin → L-Tyrosine + 4a-Hydroxytetrahydrobiopterin  (cytosol)
   Genes: AR456_RS08350
   KEGG R07211

149. 4a-hydroxytetrahydrobiopterin hydro-lyase (rxn03236_c0), EC 4.2.1.96
   4a-Hydroxytetrahydrobiopterin ⇌ H2O + Dihydrobiopterin  (cytosol)
   Genes: AR456_RS08345
   KEGG R04734

150. 4-methyl-pentanoyl-ACP:malonyl-[acyl-carrier-protein] C-acyltransferase (decarboxylating) (rxn05413_c0), EC 2.3.1.0
   Malonyl-acyl-carrierprotein- + 4-methyl-pentanoyl-ACP → CO2 + ACP + 6-methyl-3-oxo-heptanoyl-ACP  (cytosol)
   Genes: AR456_RS07670 and AR456_RS09985 and AR456_RS07155 and AR456_RS17865 and AR456_RS12635

151. 6-methyl-3-oxo-heptanoyl-ACP:NADP+ oxidoreductase (rxn05414_c0), EC 1.1.1.0
   NADPH + H+ + 6-methyl-3-oxo-heptanoyl-ACP ⇌ NADP + 6-methyl-3-hydroxy-heptanoyl-ACP  (cytosol)
   Genes: AR456_RS01835 and AR456_RS10130 and AR456_RS13120 and AR456_RS11545 and AR456_RS02180 and AR456_RS16930 and AR456_RS00390 and AR456_RS00360 and AR456_RS06455 and AR456_RS00725 and AR456_RS07660 and AR456_RS01985 and AR456_RS10125

152. NAD kinase (dTTP) (rxn10060_c0), EC 2.7.1.23
   NAD + TTP ⇌ NADP + H+ + dTDP  (cytosol)
   Genes: AR456_RS12935

153. methionyl aminopeptidase (rxn12638_c0)
   H2O + gly-pro-L → Glycine + L-Proline  (cytosol)
   Genes: (AR456_RS02775 and AR456_RS13840) or AR456_RS16540 or AR456_RS14255 or AR456_RS17950

154. (S)-2-methylbutanoyl-CoA:oxygen 2,3-oxidoreductase (rxn02268_c0), EC 1.3.99.2
   O2 + 2 2-Methylbutyryl-CoA → 2 H2O + 2 Tiglyl-CoA  (cytosol)
   Genes: AR456_RS12755

155. FACOAL150(anteiso) (rxn05248_c0), EC 6.2.1.3
   ATP + CoA + fa4 → PPi + AMP + fa4coa  (cytosol)
   Genes: AR456_RS11145 and AR456_RS04085 and AR456_RS00375 and AR456_RS06405 and AR456_RS07145

156. 6-methyl-heptanoyl-ACP:malonyl-[acyl-carrier-protein] C-acyltransferase (decarboxylating) (rxn05417_c0), EC 2.3.1.0
   Malonyl-acyl-carrierprotein- + 6-methyl-heptanoyl-ACP → CO2 + ACP + 8-methyl-3-oxo-nonanoyl-ACP  (cytosol)
   Genes: AR456_RS07670 and AR456_RS09985 and AR456_RS07155 and AR456_RS17865 and AR456_RS12635

157. 8-methyl-3-oxo-nonanoyl-ACP:NADP+ oxidoreductase (rxn05418_c0), EC 1.1.1.0
   NADPH + H+ + 8-methyl-3-oxo-nonanoyl-ACP ⇌ NADP + 8-methyl-3-hydroxy-nonanoyl-ACP  (cytosol)
   Genes: AR456_RS01835 and AR456_RS10130 and AR456_RS13120 and AR456_RS11545 and AR456_RS02180 and AR456_RS16930 and AR456_RS00390 and AR456_RS00360 and AR456_RS06455 and AR456_RS00725 and AR456_RS07660 and AR456_RS01985 and AR456_RS10125

158. NCAIR synthetase and NCAIR mutase (rxn05229_c0)
   ATP + H2CO3 + AIR → ADP + Phosphate + H+ + 5'-Phosphoribosyl-4-carboxy-5-aminoimidazole  (cytosol)
   Genes: AR456_RS03860 and AR456_RS03855

159. 4-amino-5-hydroxymethyl-2-methylpyrimidine synthetase (rxn09997_c0)
   H2O + AIR ⇌ 0.5 O2 + Phosphate + H+ + Glycolaldehyde + Toxopyrimidine  (cytosol)
   Genes: AR456_RS13480

160. Acetyl-CoA:carbon-dioxide ligase (ADP-forming) (rxn06673_c0), EC 6.4.1.2
   Acetyl-CoA + Carboxybiotin-carboxyl-carrier protein → Malonyl-CoA + Holo-[carboxylase]  (cytosol)
   Genes: AR456_RS08250 and AR456_RS02860
   KEGG R04386

161. guanylate kinase (GMP:dATP) (rxn09562_c0)
   H+ + dATP + GMP ⇌ GDP + dADP  (cytosol)
   Genes: AR456_RS20405 and AR456_RS02065

162. RNA transcription (rxn13784_c0)
   → RNA transcription  (cytosol)
   Genes: AR456_RS01270 and AR456_RS20730 and AR456_RS17405 and AR456_RS07825 and AR456_RS04460 and AR456_RS01815 and AR456_RS01660 and AR456_RS15590 and AR456_RS01665

163. Ferrocytochrome-c:oxygen oxidoreductase (rxn00058_c0), EC 1.7.2.1, 1.9.3.1
   O2 + 4 H+ + 4 Cytochrome c2+ ⇌ 2 H2O + 4 Cytochrome c3+  (cytosol)
   Genes: AR456_RS10680 or AR456_RS04185 or AR456_RS10675 or AR456_RS04190 or AR456_RS04195 or AR456_RS04200 or AR456_RS10665
   KEGG R00081

164. aldehyde dehydrogenase (aminoacetaldehyde, NAD) (rxn05735_c0)
   H2O + NAD + Aminoacetaldehyde → NADH + Glycine + 2 H+  (cytosol)
   Genes: AR456_RS09905 and AR456_RS16045 and AR456_RS12545 and AR456_RS03905 and AR456_RS12110 and AR456_RS15230 and AR456_RS06875 and AR456_RS06385 and AR456_RS02115

165. aminopeptidase (rxn12643_c0), EC 3.4.13.18
   H2O + Ala-Leu → L-Alanine + L-Leucine  (cytosol)
   Genes: (AR456_RS02775 and AR456_RS13840) or AR456_RS16540 or AR456_RS14255 or AR456_RS17950

166. FACOAL170(anteiso) (rxn05251_c0), EC 6.2.1.3
   ATP + CoA + fa12 → PPi + AMP + fa12coa  (cytosol)
   Genes: AR456_RS11145 and AR456_RS04085 and AR456_RS00375 and AR456_RS06405 and AR456_RS07145

167. 2-octaprenyl-6-methoxyphenol hydroxylase (rxn12224_c0)
   O2 + 2-Octaprenyl-6-methoxyphenol → H2O + 2-Octaprenyl-6-methoxy-1,4-benzoquinone  (cytosol)
   Genes: AR456_RS00140

168. Protein biosynthesis (rxn13782_c0)
   → Protein biosynthesis  (cytosol)
   Genes: AR456_RS01675 and AR456_RS02640 and AR456_RS01740 and AR456_RS01725 and AR456_RS01750 and AR456_RS03105 and AR456_RS09520 and AR456_RS04300 and AR456_RS01765 and AR456_RS07395 and AR456_RS01690 and AR456_RS19155 and AR456_RS01715 and AR456_RS05495 and AR456_RS01735 and AR456_RS02695 and AR456_RS01710 and AR456_RS17400 and AR456_RS08200 and AR456_RS00045 and AR456_RS10615 and AR456_RS04295 and AR456_RS01810 and AR456_RS01705 and AR456_RS01700 and AR456_RS01805 and AR456_RS02340 and AR456_RS10625 and AR456_RS01745 and AR456_RS12090 and AR456_RS02375 and AR456_RS12530 and AR456_RS10605 and AR456_RS01670 and AR456_RS12095 and AR456_RS01730 and AR456_RS01720 and AR456_RS10335 and AR456_RS04310 and AR456_RS01820 and AR456_RS01800 and AR456_RS01290 and AR456_RS07390 and AR456_RS10600 and AR456_RS01650 and AR456_RS02645 and AR456_RS02895 and AR456_RS01645 and AR456_RS01755 and AR456_RS02360 and AR456_RS01775 and AR456_RS00040 and AR456_RS02345 and AR456_RS01770 and AR456_RS15600 and AR456_RS10775 and AR456_RS20735 and AR456_RS03115 and AR456_RS07645 and AR456_RS09360 and AR456_RS17415 and AR456_RS02535 and AR456_RS10610 and AR456_RS01780 and AR456_RS12100 and AR456_RS16435 and AR456_RS16355 and AR456_RS12525 and AR456_RS01695 and AR456_RS05715 and AR456_RS03225 and AR456_RS01790 and AR456_RS20240 and AR456_RS16555 and AR456_RS01655 and AR456_RS02780 and AR456_RS01785 and AR456_RS01760

169. 12-methyl-tridecanoyl-ACP:malonyl-[acyl-carrier-protein] C-acyltransferase (decarboxylating) (rxn05429_c0), EC 2.3.1.0
   Malonyl-acyl-carrierprotein- + 12-methyl-tridecanoyl-ACP → CO2 + ACP + 14-methyl-3-oxo-pentadecanoyl-ACP  (cytosol)
   Genes: AR456_RS07670 and AR456_RS09985 and AR456_RS07155 and AR456_RS17865 and AR456_RS12635

170. 14-methyl-3-oxo-pentadecanoyl-ACP:NADP+ oxidoreductase (rxn05430_c0), EC 1.1.1.0
   NADPH + H+ + 14-methyl-3-oxo-pentadecanoyl-ACP ⇌ NADP + 14-methyl-3-hydroxy-pentadecanoyl-ACP  (cytosol)
   Genes: AR456_RS01835 and AR456_RS10130 and AR456_RS13120 and AR456_RS11545 and AR456_RS02180 and AR456_RS16930 and AR456_RS00390 and AR456_RS10125 and AR456_RS06455 and AR456_RS00360 and AR456_RS00725 and AR456_RS01985 and AR456_RS07660

171. Adenosine 3',5'-bisphosphate 3'-phosphohydrolase (rxn00137_c0), EC 3.1.3.7
   H2O + Adenosine 3-5-bisphosphate → Phosphate + AMP  (cytosol)
   Genes: AR456_RS11465 and AR456_RS16720
   KEGG R00188

172. acyl-CoA dehydrogenase (decanoyl-CoA) (rxn10012_c0)
   NADH + H+ + (2E)-Decenoyl-CoA → NAD + Decanoyl-CoA  (cytosol)
   Genes: AR456_RS12755

173. 2-Acetolactate methylmutase (rxn02187_c0), EC 5.4.99.3
   ALCTT ⇌ 2-Oxo-3-hydroxyisovalerate  (cytosol)
   Genes: AR456_RS02475
   KEGG R03052

174. 3-Oxooctodecanoyl-ACP:malonyl-[acyl-carrier-protein] C-acyltransferase (decarboxylating) (rxn05460_c0), EC 2.3.1.0
   hexadecanoyl-acp + Malonyl-acyl-carrierprotein- → CO2 + ACP + 3-Oxooctodecanoyl-ACP  (cytosol)
   Genes: AR456_RS07670 and AR456_RS09985 and AR456_RS07155 and AR456_RS17865 and AR456_RS12635

175. 3-Hydroxyoctodecanoyl-ACP:NADP+ oxidoreductase (rxn05461_c0), EC 1.1.1.0
   NADPH + H+ + 3-Oxooctodecanoyl-ACP ⇌ NADP + 3-Hydroxyoctodecanoyl-ACP  (cytosol)
   Genes: AR456_RS01835 and AR456_RS10130 and AR456_RS13120 and AR456_RS11545 and AR456_RS02180 and AR456_RS16930 and AR456_RS00390 and AR456_RS00360 and AR456_RS06455 and AR456_RS00725 and AR456_RS07660 and AR456_RS01985 and AR456_RS10125

176. rxn04132 (rxn04132_c0)
   H2O + 5-Hydroxyisourate → CO2 + H+ + (R)-Allantoin  (cytosol)
   KEGG R06063

177. ATP:5-dehydro-2-deoxy-D-gluconate 6-phosphotransferase (rxn03932_c0)
   ATP + DKH ⇌ ADP + H+ + DKHP  (cytosol)
   Genes: AR456_RS06345 and AR456_RS06310

178. FACOAL140(ISO) (rxn05247_c0), EC 6.2.1.3
   ATP + CoA + fa1 → PPi + AMP + fa1coa  (cytosol)
   Genes: AR456_RS11145 and AR456_RS04085 and AR456_RS00375 and AR456_RS06405 and AR456_RS07145

179. Glycerone phosphate phosphohydrolase (alkaline optimum) (rxn00743_c0), EC 3.1.3.1, 3.1.3.2
   H2O + Glycerone-phosphate → Phosphate + Glycerone  (cytosol)
   Genes: AR456_RS18360 and AR456_RS12240 and AR456_RS00505
   KEGG R01010

180. glycerol-3-phosphate: acyl-coa acyltransferase (16:0) (rxn10202_c0), EC 2.3.1.15
   H+ + Glycerol-3-phosphate + Palmitoyl-CoA → CoA + 1-hexadecanoyl-sn-glycerol 3-phosphate  (cytosol)
   Genes: AR456_RS03770 or (AR456_RS04475 and AR456_RS07650)

181. palmitoyl-1-acylglycerol-3-phosphate O-acyltransferase (rxn10211_c0), EC 2.3.1.51
   Palmitoyl-CoA + 1-hexadecanoyl-sn-glycerol 3-phosphate → CoA + 1,2-dihexadecanoyl-sn-glycerol 3-phosphate  (cytosol)
   Genes: AR456_RS20400 and AR456_RS01915

182. FACOAL170(ISO) (rxn05252_c0), EC 6.2.1.3
   ATP + CoA + fa11 → PPi + AMP + fa11coa  (cytosol)
   Genes: AR456_RS11145 and AR456_RS04085 and AR456_RS00375 and AR456_RS06405 and AR456_RS07145

183. D-glucose-6-phosphate aldose-ketose-isomerase (rxn00558_c0), EC 5.3.1.9
   D-glucose-6-phosphate ⇌ D-fructose-6-phosphate  (cytosol)
   Genes: AR456_RS05095 and AR456_RS00990 and AR456_RS16600
   KEGG R00771

184. FACOAL150(ISO) (rxn05249_c0), EC 6.2.1.3
   ATP + CoA + fa3 → PPi + AMP + fa3coa  (cytosol)
   Genes: AR456_RS11145 and AR456_RS04085 and AR456_RS00375 and AR456_RS06405 and AR456_RS07145

185. Dihydrolipoamide:NAD+ oxidoreductase (rxn01241_c0), EC 1.8.1.4
   NAD + Dihydrolipoamide ⇌ NADH + H+ + Lipoamide  (cytosol)
   Genes: AR456_RS05770
   KEGG R01698

186. acyl-CoA dehydrogenase (dodecanoyl-CoA) (rxn10013_c0)
   NADH + H+ + (2E)-Dodecenoyl-CoA → NAD + Lauroyl-CoA  (cytosol)
   Genes: AR456_RS12755

187. rxn00847 (rxn00847_c0), EC 1.1.99.8
   Pyrroloquinoline-quinone + Methanol → Formaldehyde + PQQH2  (cytosol)
   Genes: AR456_RS03050

188. rxn04133 (rxn04133_c0)
   H2O + 5-Hydroxyisourate → CO2 + H+ + Allantoin  (cytosol)
   KEGG R06064

189. Acetamide amidohydrolase (rxn00231_c0), EC 3.5.1.4
   H2O + Acetamide → NH3 + Acetate  (cytosol)
   Genes: AR456_RS07550 and AR456_RS02125
   KEGG R00321

190. 8-methyl-nonanoyl-ACP:malonyl-[acyl-carrier-protein] C-acyltransferase (decarboxylating) (rxn05421_c0), EC 2.3.1.0
   Malonyl-acyl-carrierprotein- + 8-methyl-nonanoyl-ACP → CO2 + ACP + 10-methyl-3-oxo-undecanoyl-ACP  (cytosol)
   Genes: AR456_RS07670 and AR456_RS09985 and AR456_RS07155 and AR456_RS17865 and AR456_RS12635

191. 10-methyl-3-oxo-undecanoyl-ACP:NADP+ oxidoreductase (rxn05422_c0), EC 1.1.1.0
   NADPH + H+ + 10-methyl-3-oxo-undecanoyl-ACP ⇌ NADP + 10-methyl-3-hydroxy-undecanoyl-ACP  (cytosol)
   Genes: AR456_RS01835 and AR456_RS10130 and AR456_RS13120 and AR456_RS11545 and AR456_RS02180 and AR456_RS16930 and AR456_RS00390 and AR456_RS00360 and AR456_RS06455 and AR456_RS10125 and AR456_RS00725 and AR456_RS01985 and AR456_RS07660

192. protein-dithiol:NADP+ oxidoreductase (rxn06526_c0), EC 1.8.1.8
   NADP + Protein dithiol ⇌ NADPH + H+ + Protein disulfide  (cytosol)
   Genes: AR456_RS11890 and AR456_RS03530
   KEGG R03914

193. Cystathionine L-homocysteine-lyase (deaminating) (rxn00950_c0), EC 4.4.1.8
   H2O + Cystathionine → NH3 + Pyruvate + Homocysteine  (cytosol)
   Genes: AR456_RS09975
   KEGG R01285

194. 2-Acetolactate pyruvate-lyase (carboxylating) (rxn02185_c0), EC 2.2.1.6
   TPP + ALCTT ⇌ Pyruvate + 2-Hydroxyethyl-ThPP  (cytosol)
   Genes: AR456_RS02460 and AR456_RS02465
   KEGG R03050

195. (S)-2-Aceto-2-hydroxybutanoate pyruvate-lyase (carboxylating) (rxn03194_c0), EC 2.2.1.6
   2-Oxobutyrate + 2-Hydroxyethyl-ThPP ⇌ TPP + 2-Aceto-2-hydroxybutanoate  (cytosol)
   Genes: AR456_RS02460 and AR456_RS02465
   KEGG R04673

196. 10-methyl-undecanoyl-ACP:malonyl-[acyl-carrier-protein] C-acyltransferase (decarboxylating) (rxn05425_c0), EC 2.3.1.0
   Malonyl-acyl-carrierprotein- + 10-methyl-undecanoyl-ACP → CO2 + ACP + 12-methyl-3-oxo-tridecanoyl-ACP  (cytosol)
   Genes: AR456_RS07670 and AR456_RS09985 and AR456_RS07155 and AR456_RS17865 and AR456_RS12635

197. 12-methyl-3-oxo-tridecanoyl-ACP:NADP+ oxidoreductase (rxn05426_c0), EC 1.1.1.0
   NADPH + H+ + 12-methyl-3-oxo-tridecanoyl-ACP ⇌ NADP + 12-methyl-3-hydroxy-tridecanoyl-ACP  (cytosol)
   Genes: AR456_RS01835 and AR456_RS10130 and AR456_RS13120 and AR456_RS11545 and AR456_RS02180 and AR456_RS16930 and AR456_RS00390 and AR456_RS10125 and AR456_RS06455 and AR456_RS00360 and AR456_RS00725 and AR456_RS01985 and AR456_RS07660

198. menaquinone biosynthesis protein-related (rxn04675_c0), EC 2.5.1.64, 4.1.1.71, 4.1.3.-
   2-Oxoglutarate + H+ + Isochorismate → CO2 + Pyruvate + SHCHC  (cytosol)

199. rxn12008 (rxn12008_c0), EC 2.5.1.-
   Isopentenyldiphosphate + all-trans-Heptaprenyl diphosphate → PPi + H+ + Farnesylfarnesylgeraniol  (cytosol)
   KEGG R05611

200. Methyltransferase (rxn11944_c0), EC 2.1.1.-
   S-Adenosyl-L-methionine + Tetrahydropteroyltri-L-glutamate → S-Adenosyl-homocysteine + H+ + 5-Methyltetrahydropteroyltri-L-glutamate  (cytosol)
   Genes: AR456_RS16840

201. peptide-methionine:thioredoxin-disulfide S-oxidoreductase (rxn07438_c0), EC 1.8.4.12
   H2O + trdox + Peptide-L-methionine ⇌ trdrd + Peptide-L-methionine (R)-S-oxide  (cytosol)
   Genes: AR456_RS03935 and AR456_RS04825 and AR456_RS06135
   KEGG R07607

202. hydrogen peroxide reductase (thioredoxin) (rxn09296_c0), EC 1.11.1.-
   H2O2 + trdrd → 2 H2O + trdox  (cytosol)
   Genes: AR456_RS05510 and AR456_RS03525

203. S-Adenosyl-L-methionine hydrolase (rxn00125_c0), EC 3.3.1.2
   H+ + 5-Methylthioadenosine + L-Homoserine → H2O + S-Adenosyl-L-methionine  (cytosol)
   KEGG R00175

204. Spermidine synthase (rxn13085_c0)
   S-Adenosyl-L-methionine + Putrescine → CO2 + 5-Methylthioadenosine + Spermidine  (cytosol)